model (BioSystemsUM/merlinv4_paper): Drains pathway
Organism: an organism or community that the file does not name
65 reactions.
The model file names no subsystems; reactions are grouped by the subsystem or pathway that their identifiers have in BiGG, VMH, KEGG or MetaCyc, so a group may be only a fragment of its pathway.

Boundary reactions, 9, leaves the system: Nitric oxide_NO; Apotransferrin_null; Photon (608 to 666 nm, orange/red)_null; Isocitrate_C6H5O7; Photon (417 to 472 nm, indigo/blue)_null.

Boundary reactions, 5, enters the system: Sodium_Na; Iron (Fe3+)_Fe; Phosphate_HPO4; Sulfate_SO4; Ammonium_NH4; Nitrate_NO3; Photon (380 to 750 nm, visible spectrum)_null; Magnesium_Mg; Fe2+ mitochondria_Fe.

Boundary reactions, 5, closed by default: Acetamide_C2H6NO; Nitrite_NO2; Adenine_C5H5N5; 5-Fluorouracil_C4H3FN2O2; Allantoin_C4H5N4O3; L-Arginine_C6H15N4O2; Thioguanine_C5H5N5S; Bicarbonate_HCO3; L-Leucine_C6H13NO2; Urate C5H4N4O3_C5H4N4O3; L-Glutamine_C5H10N2O3; Guanine_C5H4N5O; Tegafur_C8H8FN2O3; 6-Mercaptopurine_C5H4N4S; Urea CH4N2O_CH5N2O; Hypoxanthine_C5H4N4O; Sulfite_HSO3; Selenite_H2SeO3; Allantoate_C4H7N4O4; D-Ribose_C5H10O5; D-Lactate_C3H5O3; Lidocaine_C14H23N2O; L-Histidine_C6H9N3O2; Ornithine_C5H13N2O2; Citalopram_C20H22FN2O.

Boundary reactions, 3, leaves the system: Ferricytochrome b5_X; Calcitriol_C27H44O3; Homocarnosine_C10H16N4O3; Asn(-b1)GlcNAc(4-b1)GlcNAc(4-b1)Man[(6-a1)Man](3-a1)Man_C39H63N5O28R2; Photon (281 to 306 nm, UVB)_null; L-Leucyl-tRNA(Leu)_C6H12NOR; Sodium_Na.

Boundary reactions, 11, leaves the system: Ureidoglycine_null; L-Glutamate 5-semialdehyde_C5H9NO3; (-)-Ureidoglycolate_null.

Boundary reactions, 5, both ways: O2 O2_O2; H2O H2O_H2O; CO2 CO2_CO2; Acetate_C2H3O2.

Boundary reactions, 10, leaves the system: (R)-3-Hydroxybutanoate_null.

Boundary reactions, 6, leaves the system: Photon (662 to 691 nm, red)_null; Photon (378 to 482 nm, violet/blue)_null; Photon (406 to 454 nm, indigo/blue)_null; Photon (659 to 684 nm, red)_null; O2 (Dummy metabolite to resolve Type IV path)_null.

Boundary reactions, 9, enters the system: Starch n=300 repeat units (80 repeat units amylose, 220 repeat units amylopectin, corresponds to maize starch)_null.

Boundary reactions, 5, leaves the system: Glycolate C2H3O3_C2H3O3; Formate_CHO2; Ethanol_C2H6O; Succinate_C4H4O4.

Boundary reactions, 4, leaves the system: Photon (451 to 526 nm, blue/green)_null.